One subsystem of allOutput (diCenzo-GC/S_meliloti_pSymA_swapping), a genome-scale metabolic model of an organism or community that the file does not name: 6 reactions and 6 genes.
The model file names no subsystems; reactions are grouped by the subsystem or pathway that their identifiers have in BiGG, VMH, KEGG or MetaCyc, so a group may be only a fragment of its pathway.

- Glycerone-phosphate -> H+ + Phosphate + 2-Oxopropanal in the cytosol. Glycerone-phosphate phospho-lyase (EC 4.2.3.3), encoded by smc02834.
- CoA + Propionyladenylate -> Propionyl-CoA + AMP in the cytosol. Propinol adenylate:CoA ligase (AMP-forming) (EC 6.2.1.1, 6.2.1.17), encoded by smc04093 or smc04095 or smc00741.
- ATP + CoA + Propionate <-> ADP + Phosphate + Propionyl-CoA in the cytosol. Propanoate:CoA ligase (ADP-forming) (EC 6.2.1.13), encoded by smc04093 or smc04095 or smc00741.
- H+ + Phosphate + Propionyl-CoA <-> CoA + Propionyl phosphate in the cytosol. acetyl-CoA:phosphate acetyltransferase (EC 2.3.1.-, 2.3.1.222, 2.3.1.8), encoded by smb21532.
- H+ + ATP + Propionate <-> ADP + Propionyl phosphate in the cytosol. ATP:acetate phosphotransferase (EC 2.7.2.1, 2.7.2.15), encoded by smb21184.
- PPi + Propionyladenylate -> H+ + ATP + Propionate in the cytosol. Propanoate:CoA ligase (AMP-forming) (EC 6.2.1.1, 6.2.1.17), encoded by smc04093 or smc04095 or smc00741.

Subsystem: Propanoate metabolism